One subsystem of 2014_09_19_dead (marichards/methanococcus), a genome-scale metabolic model of an organism or community that the file does not name: 7 reactions and 3 genes.
The model file names no subsystems; reactions are grouped by the subsystem or pathway that their identifiers have in BiGG, VMH, KEGG or MetaCyc, so a group may be only a fragment of its pathway.

- H2O + GTP => Formamidopyrimidine_nucleoside_triphosphate in the cytosol. GTP 7,8-8,9-dihydrolase (EC 3.5.4.16), encoded by mmp0034.
- H2O + Formamidopyrimidine_nucleoside_triphosphate <=> H + 2_5-Diaminopyrimidine_nucleoside_triphosphate + Formate in the cytosol. Formamidopyrimidine nucleoside triphosphate 7,8-8,9-dihydrolase (EC 3.5.4.16), encoded by mmp0034.
- 2_5-Diaminopyrimidine_nucleoside_triphosphate <=> 2_5-Diamino-6-5'-triphosphoryl-3'_4'-trihydroxy-2'-oxopentyl-_amino-4-oxopyrimidine in the cytosol. GTP 7,8-8,9-dihydrolase (EC 3.5.4.16, 6.-.-.-), encoded by mmp0034.
- 2_5-Diamino-6-5'-triphosphoryl-3'_4'-trihydroxy-2'-oxopentyl-_amino-4-oxopyrimidine => H2O + 7_8-Dihydroneopterin_3'-triphosphate in the cytosol. 2-Amino-4-hydroxy-6-(erythro-1,2,3-trihydroxypropyl) (EC 3.5.4.16), encoded by mmp0034.
- H + NADH + Dihydrobiopterin <=> NAD + Tetrahydrobiopterin in the cytosol. NADH:6,7-dihydropteridine oxidoreductase (EC 1.5.1.34), encoded by mmp1553.
- H + NADPH + Dihydrobiopterin <=> NADP + Tetrahydrobiopterin in the cytosol. NADPH:6,7-dihydropteridine oxidoreductase (EC 1.5.1.34), encoded by mmp1553.
- L-Glutamine + Chorismate <=> L-Glutamate + ADC in the cytosol. chorismate:L-glutamine aminotransferase (EC 2.6.1.85), encoded by mmp1005.

Genes: mmp0034, mmp1553, mmp1005

Subsystem: Folate biosynthesis